One subsystem of AGORA2 Staphylococcus aureus A8115, a genome-scale metabolic model of Staphylococcus aureus A8115, version 2.01: 11 reactions and 12 genes.

1. adenylsuccinate lyase, EC 4.3.2.2
   N6-(1,2-Dicarboxyethyl)-AMP ⇌ AMP + Fumarate  (cytosol)
   Genes: SAJG_RS10730

2. adenylosuccinate lyase, EC 4.3.2.2
   (S)-2-[5-Amino-1-(5-phospho-D-ribosyl)imidazole-4-carboxamido]succinate ⇌ 5-Amino-1-(5-Phospho-D-ribosyl)imidazole-4-carboxamide + Fumarate  (cytosol)
   Genes: SAJG_RS10730

3. Phosphoribosylaminoimidazolecarboxamide Formyltransferase, EC 2.1.2.3
   10-Formyltetrahydrofolate + 5-Amino-1-(5-Phospho-D-ribosyl)imidazole-4-carboxamide ⇌ 5-Formamido-1-(5-phospho-D-ribosyl)imidazole-4-carboxamide + 5,6,7,8-Tetrahydrofolate  (cytosol)
   Genes: 553573.3.1120_12.peg

4. IMP Cyclohydrolase, EC 2.1.2.3, 3.5.4.10
   Water + IMP ⇌ 5-Formamido-1-(5-phospho-D-ribosyl)imidazole-4-carboxamide  (cytosol)
   Genes: 553573.3.1120_12.peg

5. Glutamine Phosphoribosyldiphosphate Amidotransferase, EC 2.4.2.14
   L-glutamine + Water + 5-Phospho-alpha-D-ribose 1-diphosphate → L-glutamate + Diphosphate + 5-Phospho-beta-D-ribosylamine  (cytosol)
   Genes: 553573.3.1117.peg

6. phosphoribosylglycinamide synthetase, EC 6.3.4.13
   ATP + Glycine + 5-Phospho-beta-D-ribosylamine → ADP + N1-(5-Phospho-D-ribosyl)glycinamide + proton + hydrogenphosphate  (cytosol)
   Genes: 553573.3.1121.peg

7. phosphoribosylglycinamide formyltransferase, irreversible, EC 2.1.2.2
   10-Formyltetrahydrofolate + N1-(5-Phospho-D-ribosyl)glycinamide → N2-Formyl-N1-(5-phospho-D-ribosyl)glycinamide + proton + 5,6,7,8-Tetrahydrofolate  (cytosol)
   Genes: 553573.3.1119_3.peg

8. Phosphoribosylformylglycinamidine Synthase, EC 6.3.5.3
   ATP + N2-Formyl-N1-(5-phospho-D-ribosyl)glycinamide + L-glutamine + Water → ADP + 2-(Formamido)-N1-(5-phospho-D-ribosyl)acetamidine + L-glutamate + proton + hydrogenphosphate  (cytosol)
   Genes: 553573.3.1114_7.peg or 553573.3.1115_6.peg or 553573.3.1116_5.peg

9. phosphoribosylaminoimidazole synthase, EC 6.3.3.1
   ATP + 2-(Formamido)-N1-(5-phospho-D-ribosyl)acetamidine → ADP + 5-amino-1-(5-phospho-D-ribosyl)imidazole + 2 proton + hydrogenphosphate  (cytosol)
   Genes: 553573.3.1118_8.peg

10. Phosphoribosylaminoimidazole carboxylase, EC 4.1.1.21
   5-amino-1-(5-phospho-D-ribosyl)imidazole + ATP + Bicarbonate → 5-amino-1-(5-phospho-D-ribosyl)imidazole-4-carboxylate + ADP + proton + hydrogenphosphate  (cytosol)
   Genes: 553573.3.1111_22.peg or 553573.3.1112_15.peg

11. phosphoribosylaminoimidazolesuccinocarboxamide synthase, EC 6.3.2.6
   5-amino-1-(5-phospho-D-ribosyl)imidazole-4-carboxylate + L-aspartate + ATP → (S)-2-[5-Amino-1-(5-phospho-D-ribosyl)imidazole-4-carboxamido]succinate + ADP + proton + hydrogenphosphate  (cytosol)
   Genes: 553573.3.1113_10.peg

Genes: SAJG_RS10730, 553573.3.1120_12.peg, 553573.3.1111_22.peg, 553573.3.1112_15.peg, 553573.3.1119_3.peg, 553573.3.1117.peg, 553573.3.1121.peg, 553573.3.1118_8.peg, 553573.3.1113_10.peg, 553573.3.1114_7.peg, 553573.3.1115_6.peg, 553573.3.1116_5.peg

Subsystem: Purine synthesis